One subsystem of lane122s000536_megahit (franciscozorrilla/soil_auxo), a genome-scale metabolic model of an organism or community that the file does not name: 27 reactions and 22 genes.
The model file names no subsystems; reactions are grouped by the subsystem or pathway that their identifiers have in BiGG, VMH, KEGG or MetaCyc, so a group may be only a fragment of its pathway.

1. Aminobutyraldehyde dehydrogenase, EC 1.2.1.-, 1.2.1.19, 1.2.1.3
   4-Aminobutanal + H2O + Nicotinamide adenine dinucleotide -> 4-Aminobutanoate + 2 H+ + Nicotinamide adenine dinucleotide - reduced  (cytosol)
   Genes: k141_191_flag_0_multi_187_9904_len_467785_93
   Rhea 19105, 19106; KEGG R02549; MetaNetX MNXR95191

2. 4-aminobutyrate transaminase, EC 2.6.1.19
   4-Aminobutanoate + 2-Oxoglutarate -> L-Glutamate + Succinic semialdehyde  (cytosol)
   Genes: k141_174_flag_0_multi_188_9932_len_331694_273
   Rhea 23352, 23353; KEGG R01648; MetaNetX MNXR95186

3. N-acetylglutamate synthase, EC 2.3.1.1
   Acetyl-CoA + L-Glutamate -> N-Acetyl-L-glutamate + Coenzyme A + H+  (cytosol)
   Genes: k141_170_flag_0_multi_189_9909_len_497546_379 or k141_187_flag_1_multi_179_9925_len_288454_159
   Rhea 24292, 24293; KEGG R00259; MetaNetX MNXR95259

4. Acetylornithine transaminase, EC 2.6.1.11
   N2-Acetyl-L-ornithine + 2-Oxoglutarate <-> N-Acetyl-L-glutamate 5-semialdehyde + L-Glutamate  (cytosol)
   Genes: k141_174_flag_0_multi_188_9932_len_331694_113
   Rhea 18049, 18050; KEGG R02283; MetaNetX MNXR95388

5. N-acetylornithine deacetylase
   N-Acetyl-L-glutamate 5-semialdehyde + H2O -> Acetate + L-Glutamate 5-semialdehyde  (cytosol)
   Genes: k141_188_flag_1_multi_179_9914_len_248736_77
   Rhea 30503, 30504; MetaNetX MNXR101860

6. L-glutamate 5-semialdehyde dehydratase (spontaneous)
   L-Glutamate 5-semialdehyde -> 1-Pyrroline-5-carboxylate + H2O + H+  (cytosol)
   Genes: none (spontaneous)
   Rhea 28234, 28235; KEGG R03314; MetaNetX MNXR99897

7. 1-pyrroline-5-carboxylate dehydrogenase, EC 1.2.1.88, 1.5.1.12
   1-Pyrroline-5-carboxylate + 2 H2O + Nicotinamide adenine dinucleotide -> L-Glutamate + H+ + Nicotinamide adenine dinucleotide - reduced  (cytosol)
   Genes: k141_26_flag_0_multi_194_9884_len_200744_30
   Rhea 16417, 16418; KEGG R00707; MetaNetX MNXR102301

8. Ornithine transaminase, EC 2.6.1.13
   2-Oxoglutarate + Ornithine <-> L-Glutamate 5-semialdehyde + L-Glutamate  (cytosol)
   Genes: k141_174_flag_0_multi_188_9932_len_331694_113
   Rhea 25160, 25161; KEGG R00667; MetaNetX MNXR102220

9. Glutamate 5-kinase, EC 2.7.2.11
   ATP + L-Glutamate -> ADP + L-Glutamate 5-phosphate  (cytosol)
   Rhea 14877, 14878; KEGG R00239; MetaNetX MNXR100277

10. Glutamate-5-semialdehyde dehydrogenase, EC 1.2.1.41
   L-Glutamate 5-phosphate + H+ + Nicotinamide adenine dinucleotide phosphate - reduced -> L-Glutamate 5-semialdehyde + Nicotinamide adenine dinucleotide phosphate + Phosphate  (cytosol)
   Rhea 19541, 19542; KEGG R03313; MetaNetX MNXR99896

11. Pyrroline-5-carboxylate reductase, EC 1.5.1.2
   1-Pyrroline-5-carboxylate + 2 H+ + Nicotinamide adenine dinucleotide phosphate - reduced -> Nicotinamide adenine dinucleotide phosphate + L-Proline  (cytosol)
   Genes: k141_174_flag_0_multi_188_9932_len_331694_23
   Rhea 14109, 14110; KEGG R01251; MetaNetX MNXR102302

12. Ornithine cyclodeaminase, EC 4.3.1.12
   Ornithine <-> Ammonium + L-Proline  (cytosol)
   Genes: k141_172_flag_0_multi_206_8666_len_37215_24 or k141_26_flag_0_multi_194_9884_len_200744_71
   Rhea 24368, 24369; KEGG R00671; MetaNetX MNXR102218

13. Proline dehydrogenase, EC 1.5.-.-, 1.5.99.8
   Flavin adenine dinucleotide oxidized + L-Proline -> 1-Pyrroline-5-carboxylate + Flavin adenine dinucleotide reduced + H+  (cytosol)
   Genes: k141_26_flag_0_multi_194_9884_len_200744_30
   Rhea 26124, 26125; KEGG R10507; MetaNetX MNXR103187

14. Succinate-semialdehyde dehydrogenase (NAD), EC 1.2.1.16, 1.2.1.24
   H2O + Nicotinamide adenine dinucleotide + Succinic semialdehyde -> 2 H+ + Nicotinamide adenine dinucleotide - reduced + Succinate  (cytosol)
   Genes: k141_170_flag_0_multi_189_9909_len_497546_242 or k141_191_flag_0_multi_187_9904_len_467785_38
   Rhea 13217, 13218; KEGG R00713; MetaNetX MNXR104540

15. Succinate-semialdehyde dehydrogenase (NADP), EC 1.2.1.16, 1.2.1.79
   H2O + Nicotinamide adenine dinucleotide phosphate + Succinic semialdehyde -> 2 H+ + Nicotinamide adenine dinucleotide phosphate - reduced + Succinate  (cytosol)
   Genes: k141_108_flag_0_multi_193_1246_len_82566_36 or k141_191_flag_0_multi_187_9904_len_467785_38
   Rhea 13213, 13214; KEGG R00714; MetaNetX MNXR104541

16. Acetylornithine deacetylase, EC 3.5.1.14, 3.5.1.16
   N2-Acetyl-L-ornithine + H2O -> Acetate + Ornithine  (cytosol)
   Genes: k141_188_flag_1_multi_179_9914_len_248736_77
   Rhea 15941, 15942; KEGG R00669; MetaNetX MNXR95377

17. Ornithine carbamoyltransferase, EC 2.1.3.3
   Carbamoyl phosphate + Ornithine <-> L-Citrulline + H+ + Phosphate  (cytosol)
   Genes: k141_174_flag_0_multi_188_9932_len_331694_68
   Rhea 19513, 19514; KEGG R01398; MetaNetX MNXR102137

18. Adenosylmethionine decarboxylase, EC 4.1.1.50
   S-Adenosyl-L-methionine + H+ -> S-Adenosylmethioninamine + CO2  (cytosol)
   Rhea 15981, 15982; KEGG R00178; MetaNetX MNXR95455

19. Spermidine synthase, EC 2.5.1.16
   S-Adenosylmethioninamine + Putrescine -> 5-Methylthioadenosine + H+ + Spermidine  (cytosol)
   Genes: k141_30_flag_0_multi_185_9334_len_66854_23
   Rhea 12721, 12722; KEGG R01920; MetaNetX MNXR95860

20. Methylthioadenosine nucleosidase, EC 3.2.2.16, 3.2.2.9
   5-Methylthioadenosine + H2O -> 5-Methylthio-D-ribose + Adenine  (cytosol)
   Genes: k141_105_flag_0_multi_188_9776_len_100828_23
   Rhea 13617, 13618; KEGG R01401; MetaNetX MNXR101744

21. 5-methylthioribose kinase, EC 2.7.1.100
   5-Methylthio-D-ribose + ATP -> 5-Methylthio-5-deoxy-D-ribose 1-phosphate + ADP + H+  (cytosol)
   Rhea 22312, 22313; KEGG R04143; MetaNetX MNXR101760

22. 5-methylthioribose-1-phosphate isomerase, EC 5.3.1.23
   5-Methylthio-5-deoxy-D-ribose 1-phosphate <-> 5-Methylthio-5-deoxy-D-ribulose 1-phosphate  (cytosol)
   Rhea 19989, 19990; KEGG R04420; MetaNetX MNXR101759

23. Aminopeptidase (pro-gly)
   H2O + L-Prolinylglycine -> Glycine + L-Proline  (cytosol)
   Genes: k141_174_flag_0_multi_188_9932_len_331694_149 or k141_191_flag_0_multi_187_9904_len_467785_239
   Rhea 28799, 28800; MetaNetX MNXR95829

24. Argininosuccinate lyase, EC 4.3.2.1
   N(omega)-(L-Arginino)succinate <-> L-Arginine + Fumarate  (cytosol)
   Genes: k141_189_flag_0_multi_189_9938_len_366350_3
   Rhea 24020, 24021; KEGG R01086; MetaNetX MNXR138059

25. Arginine decarboxylase, EC 4.1.1.19
   L-Arginine + H+ -> Agmatine + CO2  (cytosol)
   Genes: k141_174_flag_0_multi_188_9932_len_331694_203
   Rhea 17641, 17642; KEGG R00566; MetaNetX MNXR95940

26. Agmatinase, EC 3.5.3.11
   Agmatine + H2O -> Putrescine + Urea  (cytosol)
   Rhea 13929, 13930; KEGG R01157; MetaNetX MNXR95554

27. Carbamoyl-phosphate synthase (glutamine-hydrolysing), EC 6.3.5.5
   2 ATP + L-Glutamine + H2O + Bicarbonate -> 2 ADP + Carbamoyl phosphate + L-Glutamate + 2 H+ + Phosphate  (cytosol)
   Genes: k141_161_flag_1_multi_182_0000_len_291329_11 or k141_161_flag_1_multi_182_0000_len_291329_9 or (k141_161_flag_1_multi_182_0000_len_291329_11 and k141_161_flag_1_multi_182_0000_len_291329_9)
   Rhea 18633, 18634; KEGG R00575; MetaNetX MNXR96485

Genes: k141_174_flag_0_multi_188_9932_len_331694_273, k141_191_flag_0_multi_187_9904_len_467785_93, k141_170_flag_0_multi_189_9909_len_497546_379, k141_187_flag_1_multi_179_9925_len_288454_159, k141_188_flag_1_multi_179_9914_len_248736_77, k141_174_flag_0_multi_188_9932_len_331694_113, k141_174_flag_0_multi_188_9932_len_331694_149, k141_191_flag_0_multi_187_9904_len_467785_239, k141_174_flag_0_multi_188_9932_len_331694_203, k141_189_flag_0_multi_189_9938_len_366350_3, k141_161_flag_1_multi_182_0000_len_291329_11, k141_161_flag_1_multi_182_0000_len_291329_9, k141_105_flag_0_multi_188_9776_len_100828_23, k141_174_flag_0_multi_188_9932_len_331694_68, k141_172_flag_0_multi_206_8666_len_37215_24, k141_26_flag_0_multi_194_9884_len_200744_71, k141_26_flag_0_multi_194_9884_len_200744_30, k141_174_flag_0_multi_188_9932_len_331694_23, k141_30_flag_0_multi_185_9334_len_66854_23, k141_170_flag_0_multi_189_9909_len_497546_242, k141_191_flag_0_multi_187_9904_len_467785_38, k141_108_flag_0_multi_193_1246_len_82566_36

Subsystem: Arginine and proline metabolism